A KEGG organism pathway
Organism: Rhodopseudomonas palustris BisA53 (Prokaryotes > Bacteria > Alphaproteobacteria > Rhodopseudomonas)
Projected from a reference pathway through KEGG orthologs, so not all of it need apply to this organism.

## Reaction sequence 1
(1) 5-Phospho-alpha-D-ribose 1-diphosphate <=> 1-(5-Phospho-D-ribosyl)-ATP. 1-(5-Phospho-D-ribosyl)-ATP + Diphosphate <=> ATP + 5-Phospho-alpha-D-ribose 1-diphosphate (R01071, EC 2.4.2.17). Catalysed by ATP phosphoribosyltransferase: RPE_0871; ATP phosphoribosyltransferase regulatory subunit: RPE_0872.
(2) 1-(5-Phospho-D-ribosyl)-ATP => Phosphoribosyl-AMP. 1-(5-Phospho-D-ribosyl)-ATP + H2O <=> Phosphoribosyl-AMP + Diphosphate (R04035, EC 3.6.1.31). Catalysed by phosphoribosyl-ATP pyrophosphohydrolase: RPE_0365, RPE_0754.
(3) Phosphoribosyl-AMP => 5-(5-Phospho-D-ribosylaminoformimino)-1-(5-phosphoribosyl)-imidazole-4-carboxamide. Phosphoribosyl-AMP + H2O <=> 5-(5-Phospho-D-ribosylaminoformimino)-1-(5-phosphoribosyl)-imidazole-4-carboxamide (R04037, EC 3.5.4.19). Catalysed by phosphoribosyl-AMP cyclohydrolase: RPE_2349.
(4) 5-(5-Phospho-D-ribosylaminoformimino)-1-(5-phosphoribosyl)-imidazole-4-carboxamide <=> N-(5'-Phospho-D-1'-ribulosylformimino)-5-amino-1-(5''-phospho-D-ribosyl)-4-imidazolecarboxamide (R04640, EC 5.3.1.16). Catalysed by phosphoribosylformimino-5-aminoimidazole carboxamide ribotide isomerase: RPE_0367.
(5) N-(5'-Phospho-D-1'-ribulosylformimino)-5-amino-1-(5''-phospho-D-ribosyl)-4-imidazolecarboxamide => D-erythro-1-(Imidazol-4-yl)glycerol 3-phosphate. N-(5'-Phospho-D-1'-ribulosylformimino)-5-amino-1-(5''-phospho-D-ribosyl)-4-imidazolecarboxamide + L-Glutamine <=> D-erythro-1-(Imidazol-4-yl)glycerol 3-phosphate + 1-(5'-Phosphoribosyl)-5-amino-4-imidazolecarboxamide + L-Glutamate (R04558, EC 4.3.2.10). Catalysed by imidazole glycerol-phosphate synthase subunit HisF: RPE_0366; imidazole glycerol-phosphate synthase subunit HisH: RPE_0368.
(6) D-erythro-1-(Imidazol-4-yl)glycerol 3-phosphate => 3-(Imidazol-4-yl)-2-oxopropyl phosphate. D-erythro-1-(Imidazol-4-yl)glycerol 3-phosphate <=> 3-(Imidazol-4-yl)-2-oxopropyl phosphate + H2O (R03457, EC 4.2.1.19). Catalysed by imidazoleglycerol-phosphate dehydratase: RPE_0370.
(7) 3-(Imidazol-4-yl)-2-oxopropyl phosphate <=> L-Histidinol phosphate. L-Histidinol phosphate + 2-Oxoglutarate <=> 3-(Imidazol-4-yl)-2-oxopropyl phosphate + L-Glutamate (R03243, EC 2.6.1.9). Catalysed by histidinol-phosphate aminotransferase: RPE_4342.
(8) L-Histidinol phosphate => L-Histidinol. L-Histidinol phosphate + H2O <=> L-Histidinol + Orthophosphate (R03013, EC 3.1.3.15). Catalysed by histidinol-phosphatase: RPE_0706.
(9) L-Histidinol => L-Histidinal. L-Histidinol + NAD+ <=> L-Histidinal + NADH + H+ (R03012, EC 1.1.1.23). Catalysed by histidinol dehydrogenase: RPE_4484.
(10) L-Histidinal => L-Histidine. L-Histidinal + H2O + NAD+ <=> L-Histidine + NADH + H+ (R01163, EC 1.1.1.23). Catalysed by histidinol dehydrogenase: RPE_4484.

## Further reactions
  L-Glutamate + L-Cysteine => gamma-L-Glutamyl-L-cysteine. ATP + L-Glutamate + L-Cysteine <=> ADP + Orthophosphate + gamma-L-Glutamyl-L-cysteine (R00894, EC 6.3.2.2). Catalysed by glutamate---cysteine ligase: RPE_0677.
  L-Histidine => Hercynine. L-Histidine + 3 S-Adenosyl-L-methionine + H+ <=> Hercynine + 3 S-Adenosyl-L-homocysteine (R01169, EC 2.1.1.44). Catalysed by L-histidine Nalpha-methyltransferase: RPE_1618.
  Imidazole-4-acetaldehyde => Imidazole-4-acetate. Imidazole-4-acetaldehyde + NAD+ + H2O <=> Imidazole-4-acetate + NADH + H+ (R04065, EC 1.2.1.3). Catalysed by aldehyde dehydrogenase (NAD+): RPE_2260.
  N-Methylhistamine => Methylimidazole acetaldehyde. N-Methylhistamine + H2O + Oxygen <=> Methylimidazole acetaldehyde + Ammonia + Hydrogen peroxide (R04674, EC 1.4.3.4). Catalysed by monoamine oxidase: RPE_0041.

The pathway described above: Histidine metabolism - Rhodopseudomonas palustris BisA53
KEGG pathway rpe00340
Class: Metabolism > Amino acid metabolism

## Modules complete in this genome
  Histidine biosynthesis, PRPP => histidine (M00026)
